Model Exported from COBRA Toolbox (hongzhonglu/yeast_GEM_multi_omics_analysis): Starch and sucrose metabolism
Organism: Saccharomyces cerevisiae S288C
9 reactions and 21 genes.

reaction | equation | compartment | EC | gene rule | PMID
1,3-beta-glucan synthase | UDP-D-glucose → (1->3)-beta-D-glucan + H+ + UDP | cytoplasm | - | (RHO1 and FKS1) or (RHO1 and GSC2) or (RHO1 and FKS3) | -
1,6-beta-glucan synthase | UDP-D-glucose → (1->6)-beta-D-glucan + H+ + UDP | cytoplasm | - | SKN1 or KRE6 | -
alpha,alpha-trehalose-phosphate synthase (UDP-forming) | D-glucose 6-phosphate + UDP-D-glucose → alpha,alpha-trehalose 6-phosphate + H+ + UDP | cytoplasm | - | (TPS1 and TPS2 and TSL1) or (TPS1 and TPS2 and TPS3) | -
trehalose-phosphatase | alpha,alpha-trehalose 6-phosphate + H2O → phosphate + trehalose | cytoplasm | - | (TPS1 and TPS2 and TSL1) or (TPS1 and TPS2 and TPS3) | -
exo-1,3-beta-glucan glucohydrase | (1->3)-beta-D-glucan + H2O → D-glucose | cytoplasm | - | EXG2 or BGL2 or EXG1 or DSE4 or SPR1 | -
glycogen (starch) synthase | UDP-D-glucose → glycogen + H+ + UDP | cytoplasm | - | (GSY1 and GLG2) or (GSY1 and GLG1) or (GLG2 and GSY2) or (GLG1 and GSY2) | -
glucan 1,4-alpha-glucosidase | glycogen + H2O → D-glucose | cytoplasm | - | GDB1 | -
sucrose hydrolyzing enzyme | H2O + sucrose → D-fructose + D-glucose | cytoplasm | - | SUC2 | -
alpha-glucosidase | H2O + 6-O-alpha-D-glucopyranosyl-D-fructofuranose → D-fructose + D-glucose | cytoplasm | - | - | -